Cardiolipin Biosynthesis CL(i-12:0/14:0/15:0/a-15:0) (SMP0309821)

Organism: Mus musculus
Category: Metabolite Pathway / Metabolic

Description:
Cardiolipin (CL) is an important component of the inner mitochondrial membrane where it constitutes about 20% of the total lipid composition. It is essential for the optimal function of numerous enzymes that are involved in mitochondrial energy metabolism (Wikipedia). Cardiolipin biosynthesis occurs mainly in the mitochondria, but there also exists an alternative synthesis route for CDP-diacylglycerol that takes place in the endoplasmic reticulum. This second route may supplement this pathway. All membrane-localized enzymes are coloured dark green in the image. First, dihydroxyacetone phosphate (or glycerone phosphate) from glycolysis is used by the cytosolic enzyme glycerol-3-phosphate dehydrogenase [NAD(+)] to synthesize sn-glycerol 3-phosphate. Second, the mitochondrial outer membrane enzyme glycerol-3-phosphate acyltransferase esterifies an acyl-group to the sn-1 position of sn-glycerol 3-phosphate to form 1-acyl-sn-glycerol 3-phosphate (lysophosphatidic acid or LPA). Third, the enzyme 1-acyl-sn-glycerol-3-phosphate acyltransferase converts LPA into phosphatidic acid (PA or 1,2-diacyl-sn-glycerol 3-phosphate) by esterifying an acyl-group to the sn-2 position of the glycerol backbone. PA is then transferred to the inner mitochondrial membrane to continue cardiolipin synthesis. Fourth, magnesium-dependent phosphatidate cytidylyltransferase catalyzes the conversion of PA into CDP-diacylglycerol. Fifth, CDP-diacylglycerol--glycerol-3-phosphate 3-phosphatidyltransferase synthesizes phosphatidylglycerophosphate (PGP). Sixth, phosphatidylglycerophosphatase and protein-tyrosine phosphatase dephosphorylates PGP to form phosphatidylglycerol (PG). Last, cardiolipin synthase catalyzes the synthesis of cardiolipin by transferring a phosphatidyl group from a second CDP-diacylglycerol to PG. It requires a divalent metal cation cofactor.

Proteins:
Glycerol-3-phosphate dehydrogenase [NAD(+)], cytoplasmic (Gpd1, P13707); Glycerol-3-phosphate dehydrogenase [NAD(+)], cytoplasmic (Gpd1, Q5DTS5); 1-Acyl-sn-glycerol-3-phosphate acyltransferase epsilon (Agpat5, Q9D1E8); 1-acyl-sn-glycerol-3-phosphate acyltransferase epsilon (Agpat5, Q8CGN6); Phosphatidate cytidylyltransferase 2 (Cds2, Q99L43); Phosphatidate cytidylyltransferase 2 (Cds2, Q6NSU1); CDP-diacylglycerol--glycerol-3-phosphate 3-phosphatidyltransferase, mitochondrial (Pgs1, Q8BHF7); CDP-diacylglycerol--glycerol-3-phosphate 3-phosphatidyltransferase, mitochondrial (Pgs1, Q8R4R7); Phosphatidylglycerophosphatase and protein-tyrosine phosphatase 1 (Ptpmt1, Q66GT5); Phosphatidylglycerophosphatase and protein-tyrosine phosphatase 1 (Ptpmt1, Q9D622); Glycerol-3-phosphate acyltransferase; Cardiolipin synthase

Genes in the diagram:
Gpam, Crls1

Metabolites:
Coenzyme A; Cytidine monophosphate; Cytidine triphosphate; Dihydroxyacetone phosphate; Glycerol 3-phosphate; Hydrogen Ion; Isododecanoyl-CoA; LysoPA(i-12:0/0:0); NAD; NADH; PG(16:0/16:0); Phosphate; Pyrophosphate; Tetradecanoyl-CoA ; Water

Reactions among these elements:
1. Dihydroxyacetone phosphate + NADH => Glycerol 3-phosphate + NAD; enzyme: Glycerol-3-phosphate dehydrogenase [NAD(+)], cytoplasmic (Gpd1)
2. Isododecanoyl-CoA + Glycerol 3-phosphate => Coenzyme A + LysoPA(i-12:0/0:0); enzyme: Glycerol-3-phosphate acyltransferase

References:
PMID 3027100, PMID 3755721, PMID 3015943, PMID 1721057, PMID 16682971, PMID 16141072